Sphingomonas_sp__Leaf34_SEED_model (roschlec/phdproject): Steroid biosynthesis
Organism: Sphingomonas sp. Leaf34
3 reactions and 2 genes.
The model file names no subsystems; reactions are grouped by the subsystem or pathway that their identifiers have in BiGG, VMH, KEGG or MetaCyc, so a group may be only a fragment of its pathway.

- S-Adenosyl-L-methionine + Cycloartenol <=> S-Adenosyl-homocysteine + H+ + 24-Methylenecycloartanol in the cytosol_0. rxn07312 (EC 2.1.1.41), encoded by fig|1736216.4.peg.3010.
- S-Adenosyl-L-methionine + Zymosterol <=> S-Adenosyl-homocysteine + H+ + Fecosterol in the cytosol_0. S-Adenosyl-L-methionine:zymosterol C-methyltransferase (EC 2.1.1.41), encoded by fig|1736216.4.peg.3010.
- H2O + Cholesterol ester <=> Carboxylic acid + H+ + Cholesterol in the cytosol_0. cholesterol ester acylhydrolase (EC 3.1.1.13), encoded by fig|1736216.4.peg.2785.

Genes: fig|1736216.4.peg.3010, fig|1736216.4.peg.2785